KBase model GCF_000013365.1: Reactions with no subsystem (part 2 of 2)
Organism: Rhodopseudomonas palustris HaA2
223 reactions and 235 genes.

- NADPH + H+ + 10-methyl-3-oxo-dodecanoyl-ACP <=> NADP + 10-methyl-3-hydroxy-dodecanoyl-ACP in the cytosol. 10-methyl-3-oxo-dodecanoyl-ACP:NADP+ oxidoreductase (EC 1.1.1.0), encoded by RPB_RS15735 and RPB_RS15510 and RPB_RS12420 and RPB_RS02665 and RPB_RS05035 and RPB_RS20530 and RPB_RS22105 and RPB_RS19645.
- 10-methyl-3-hydroxy-dodecanoyl-ACP => H2O + 10-methyl-trans-dodec-2-enoyl-ACP in the cytosol. 10-methyl-3-hydroxy-dodecanoyl-ACP hydro-lyase (EC 4.2.1.0), no gene assigned.
- NADH + H+ + 10-methyl-trans-dodec-2-enoyl-ACP => NAD + 10-methyl-dodecanoyl-ACP in the cytosol. 10-methyl-trans-dodec-2-enoyl-ACP:NAD+ oxidoreductase (A-specific) (EC 1.3.1.0), encoded by RPB_RS03105 and RPB_RS05190 and RPB_RS06115 and RPB_RS16345.
- Malonyl-acyl-carrierprotein- + 10-methyl-dodecanoyl-ACP => CO2 + ACP + 12-methyl-3-oxo-tetra-decanoyl-ACP in the cytosol. 10-methyl-dodecanoyl-ACP:malonyl-[acyl-carrier-protein] C-acyltransferase (decarboxylating) (EC 2.3.1.0), encoded by RPB_RS12430 and RPB_RS13355 and RPB_RS16940 and RPB_RS20775.
- NADPH + H+ + 12-methyl-3-oxo-tetra-decanoyl-ACP <=> NADP + 12-methyl-3-hydroxy-tetra-decanoyl-ACP in the cytosol. 12-methyl-3-oxo-tetra-decanoyl-ACP:NADP+ oxidoreductase (EC 1.1.1.0), encoded by RPB_RS15735 and RPB_RS15510 and RPB_RS12420 and RPB_RS02665 and RPB_RS05035 and RPB_RS20530 and RPB_RS22105 and RPB_RS19645.
- 12-methyl-3-hydroxy-tetra-decanoyl-ACP => H2O + 12-methyl-trans-tetra-dec-2-enoyl-ACP in the cytosol. 12-methyl-3-hydroxy-tetra-decanoyl-ACP hydro-lyase (EC 4.2.1.0), no gene assigned.
- NADH + H+ + 12-methyl-trans-tetra-dec-2-enoyl-ACP => NAD + 12-methyl-tetra-decanoyl-ACP in the cytosol. 12-methyl-trans-tetra-dec-2-enoyl-ACP:NAD+ oxidoreductase (A-specific) (EC 1.3.1.0), encoded by RPB_RS03105 and RPB_RS05190 and RPB_RS06115 and RPB_RS16345.
- Malonyl-acyl-carrierprotein- + 12-methyl-tetra-decanoyl-ACP => CO2 + ACP + 14-methyl-3-oxo-hexa-decanoyl-ACP in the cytosol. 12-methyl-tetra-decanoyl-ACP:malonyl-[acyl-carrier-protein] C-acyltransferase (decarboxylating) (EC 2.3.1.0), encoded by RPB_RS12430 and RPB_RS13355 and RPB_RS16940 and RPB_RS20775.
- NADPH + H+ + 14-methyl-3-oxo-hexa-decanoyl-ACP <=> NADP + 14-methyl-3-hydroxy-hexa-decanoyl-ACP in the cytosol. 14-methyl-3-oxo-hexa-decanoyl-ACP:NADP+ oxidoreductase (EC 1.1.1.0), encoded by RPB_RS15735 and RPB_RS15510 and RPB_RS12420 and RPB_RS02665 and RPB_RS05035 and RPB_RS20530 and RPB_RS22105 and RPB_RS19645.
- 14-methyl-3-hydroxy-hexa-decanoyl-ACP => H2O + 14-methyl-trans-hexa-dec-2-enoyl-ACP in the cytosol. 14-methyl-3-hydroxy-hexa-decanoyl-ACP hydro-lyase (EC 4.2.1.0), no gene assigned.
- NADH + H+ + 14-methyl-trans-hexa-dec-2-enoyl-ACP => NAD + 14-methyl-hexa-decanoyl-ACP in the cytosol. 14-methyl-trans-hexa-dec-2-enoyl-ACP:NAD+ oxidoreductase (A-specific) (EC 1.3.1.0), encoded by RPB_RS03105 and RPB_RS05190 and RPB_RS06115 and RPB_RS16345.
- 24 UDP-N-acetylglucosamine + Anteisoheptadecanoyllipoteichoic acid (n=24), linked, unsubstituted <=> 24 UDP + Anteisoheptadecanoyllipoteichoic acid (n=24), linked, N-acetyl-D-glucosamine in the cytosol. anteisoheptadecanoyl-lipoteichoic acid synthesis (n=24), linked, N-acetylglucosamine substituted (EC 2.7.8.-), encoded by RPB_RS08090.
- Citrate <=> Isocitrate in the cytosol. citrate hydroxymutase (EC 4.2.1.3), encoded by RPB_RS01465.
- H2O + Cyanate => Carbamate in the cytosol. carbamate hydro-lyase (EC 4.2.1.104), encoded by RPB_RS10340.
- => DNA replication in the cytosol. DNA replication, encoded by RPB_RS01360 and RPB_RS05395 and RPB_RS12950 and RPB_RS13675 and RPB_RS13510 and RPB_RS10100 and RPB_RS03405 and RPB_RS10170 and RPB_RS15020 and RPB_RS09435 and RPB_RS14490 and RPB_RS23725 and RPB_RS23720 and RPB_RS00035 and RPB_RS20810 and RPB_RS13110 and RPB_RS13835 and RPB_RS08220 and RPB_RS01965 and RPB_RS13205 and RPB_RS12185 and RPB_RS13830.
- H2O + gly-asp-L <=> Glycine + L-Aspartate in the cytosol. aminopeptidase (EC 3.4.13.18), encoded by RPB_RS00300 or RPB_RS12490 or RPB_RS08950.
- H2O + Gly-Phe <=> Glycine + L-Phenylalanine in the cytosol. Gly-Phe aminopeptidase (EC 3.4.11.2), encoded by RPB_RS00300 or RPB_RS12490 or RPB_RS08950.
- H2O + L-alanylglycine <=> Glycine + L-Alanine in the cytosol. aminopeptidase (EC 3.4.13.18), encoded by RPB_RS00300 or RPB_RS12490 or RPB_RS08950.
- H2O + Gly-Tyr <=> Glycine + L-Tyrosine in the cytosol. Gly-Try aminopeptidase (EC 3.4.11.2), encoded by RPB_RS00300 or RPB_RS12490 or RPB_RS08950.
- H2O + Gly-Gln <=> Glycine + L-Glutamine in the cytosol. aminopeptidase (EC 3.4.13.18), encoded by RPB_RS00300 or RPB_RS12490 or RPB_RS08950.
- H2O + Gly-Cys <=> Glycine + L-Cysteine in the cytosol. Gly-Cys aminopeptidase (EC 3.4.11.2), encoded by RPB_RS00300 or RPB_RS12490 or RPB_RS08950.
- H2O + gly-glu-L <=> L-Glutamate + Glycine in the cytosol. methionyl aminopeptidase, encoded by RPB_RS00300 or RPB_RS12490 or RPB_RS08950.
- ATP + L-Glutamate + 10-Formyltetrahydrofolate => ADP + Phosphate + H+ + 10-Formyl-THF-L-glutamate in the cytosol. 10-Formyltetrahydrofolate:L-glutamate ligase (ADP-forming) (EC 6.3.2.12, 6.3.2.17), encoded by RPB_RS02870 and RPB_RS03215.
- H2O + ala-L-glu-L <=> L-Glutamate + L-Alanine in the cytosol. methionyl aminopeptidase, encoded by RPB_RS00300 or RPB_RS12490 or RPB_RS08950.
- 2-Oxoglutarate + 4-Hydroxy-L-glutamate <=> L-Glutamate + 4-Hydroxy-2-oxoglutarate in the cytosol. 4-Hydroxy-L-glutamate:2-oxoglutarate aminotransferase (EC 2.6.1.23), encoded by RPB_RS00680 and RPB_RS06545 and RPB_RS07520 and RPB_RS14965.
- L-Glutamate + H+ + L-3-Cyanoalanine => H2O + CO2 + gamma-Glutamyl-3-aminopropiononitrile in the cytosol. gamma-glutamyltranspeptidase family protein (EC 2.3.2.2), encoded by RPB_RS00410 and RPB_RS21280 and RPB_RS23410.
- H2O + 2 ATP + 2 L-Glutamine + Hydrogenobyrinate <=> 2 ADP + PPi + 2 L-Glutamate + H+ + Hydrogenobyrinate diamide in the cytosol. Hydrogenobyrinate  <=> Hydrogenobyrinate a,c diamide, encoded by RPB_RS07600.
- H2O + ala-L-Thr-L <=> L-Alanine + L-Threonine in the cytosol. methionyl aminopeptidase, encoded by RPB_RS00300 or RPB_RS12490 or RPB_RS08950.
- H2O + Ala-Gln <=> L-Alanine + L-Glutamine in the cytosol. aminopeptidase (EC 3.4.13.18), encoded by RPB_RS00300 or RPB_RS12490 or RPB_RS08950.
- H2O + ala-L-asp-L <=> L-Alanine + L-Aspartate in the cytosol. aminopeptidase (EC 3.4.13.18), encoded by RPB_RS00300 or RPB_RS12490 or RPB_RS08950.
- H2O + Ala-His <=> L-Alanine + L-Histidine in the cytosol. aminopeptidase (EC 3.4.13.18), encoded by RPB_RS00300 or RPB_RS12490 or RPB_RS08950.
- H2O + H+ + met-L-ala-L <=> L-Alanine + L-Methionine in the cytosol. methionyl aminopeptidase, encoded by RPB_RS00300 or RPB_RS12490 or RPB_RS08950.
- H2O + Gly-Met <=> Glycine + L-Methionine in the cytosol. aminopeptidase (EC 3.4.13.18), encoded by RPB_RS00300 or RPB_RS12490 or RPB_RS08950.
- H2O + Gly-Leu <=> Glycine + L-Leucine in the cytosol. Gly-Leu aminopeptidase (EC 3.4.11.2), encoded by RPB_RS00300 or RPB_RS12490 or RPB_RS08950.
- H2O + gly-asn-L <=> Glycine + L-Asparagine in the cytosol. methionyl aminopeptidase, encoded by RPB_RS00300 or RPB_RS12490 or RPB_RS08950.
- S-Adenosyl-homocysteine + H+ + 5-Methyltetrahydropteroyltri-L-glutamate <=> S-Adenosyl-L-methionine + Tetrahydropteroyltri-L-glutamate in the cytosol. Methyltransferase (EC 2.1.1.-), encoded by RPB_RS16180.
- H2O + NAD + Mg-Protoporphyrin IX 13-monomethyl ester <=> NADH + H+ + 13(1)-Hydroxy-Mg-protoporphyrin IX 13-monomethyl ester in the cytosol. rxn11940, encoded by RPB_RS16955 and RPB_RS19475 and RPB_RS10425.
- NAD + 13(1)-Hydroxy-Mg-protoporphyrin IX 13-monomethyl ester <=> NADH + H+ + 13(1)-Oxo-Mg-protoporphyrin IX 13-monomethyl ester in the cytosol. rxn11941, encoded by RPB_RS16955 and RPB_RS19475 and RPB_RS10425.
- NAD + 13(1)-Oxo-Mg-protoporphyrin IX 13-monomethyl ester <=> NADH + 2 H+ + Divinylprotochlorophyllide in the cytosol. rxn11942, encoded by RPB_RS10425 and RPB_RS16955 and RPB_RS19475.
- NAD + TTP <=> NADP + H+ + dTDP in the cytosol. NAD kinase (dTTP) (EC 2.7.1.23), encoded by RPB_RS11020.
- 24 UDP-N-acetylglucosamine + Palmitoyllipoteichoic acid (n=24), linked, unsubstituted <=> 24 UDP + Palmitoyllipoteichoic acid (n=24), linked, N-acetyl-D-glucosamine in the cytosol. palmitoyl-lipoteichoic acid synthesis (n=24), linked, N-acetylglucosamine substituted (EC 2.7.8.-), encoded by RPB_RS08090.
- H2O + gly-pro-L => Glycine + L-Proline in the cytosol. methionyl aminopeptidase, encoded by RPB_RS00300 or RPB_RS12490 or RPB_RS08950.
- O2 + 2 2-Methylbutyryl-CoA => 2 H2O + 2 Tiglyl-CoA in the cytosol. (S)-2-methylbutanoyl-CoA:oxygen 2,3-oxidoreductase (EC 1.3.99.2), encoded by (RPB_RS08495 and RPB_RS08500 and RPB_RS08505) or (RPB_RS19845 and RPB_RS03665 and RPB_RS02835 and RPB_RS20665 and RPB_RS16480 and RPB_RS01085 and RPB_RS01540).
- ATP + CoA + fa4 => PPi + AMP + fa4coa in the cytosol. FACOAL150(anteiso) (EC 6.2.1.3), encoded by RPB_RS01665 and RPB_RS07855 and RPB_RS20515 and RPB_RS10570 and RPB_RS05040 and RPB_RS09410 and RPB_RS21290 and RPB_RS06780 and RPB_RS15515 and RPB_RS16445 and RPB_RS23655 and RPB_RS08465 and RPB_RS18150 and RPB_RS13230 and RPB_RS18165 and RPB_RS05825 and RPB_RS20555 and RPB_RS08795.
- 24 UDP-N-acetylglucosamine + Anteisopentadecanoyllipoteichoic acid (n=24), linked, unsubstituted <=> 24 UDP + Anteisopentadecanoyllipoteichoic acid (n=24), linked, N-acetyl-D-glucosamine in the cytosol. anteisopentadecanoyl-lipoteichoic acid synthesis (n=24), linked, N-acetylglucosamine substituted (EC 2.7.8.-), encoded by RPB_RS08090.
- ATP + H2CO3 + AIR => ADP + Phosphate + H+ + 5'-Phosphoribosyl-4-carboxy-5-aminoimidazole in the cytosol. NCAIR synthetase and NCAIR mutase, encoded by RPB_RS07285 and RPB_RS07290.
- NADH + H+ + 14-methyl-trans-pentadec-2-enoyl-ACP => NAD + 14-methyl-pentadecanoyl-ACP in the cytosol. 14-methyl-trans-pentadec-2-enoyl-ACP:NAD+ oxidoreductase (A-specific) (EC 1.3.1.0), encoded by RPB_RS03105 and RPB_RS05190 and RPB_RS16345 and RPB_RS06115.
- H2O + AIR <=> 0.5 O2 + Phosphate + H+ + Glycolaldehyde + Toxopyrimidine in the cytosol. 4-amino-5-hydroxymethyl-2-methylpyrimidine synthetase, encoded by RPB_RS09830.
- Acetyl-CoA + Carboxybiotin-carboxyl-carrier protein => Malonyl-CoA + Holo-[carboxylase] in the cytosol. Acetyl-CoA:carbon-dioxide ligase (ADP-forming) (EC 6.4.1.2), encoded by RPB_RS03220 and RPB_RS02695.
- NADH + H+ + 10-methyl-trans-undec-2-enoyl-ACP => NAD + 10-methyl-undecanoyl-ACP in the cytosol. 10-methyl-trans-undec-2-enoyl-ACP:NAD+ oxidoreductase (A-specific) (EC 1.3.1.0), encoded by RPB_RS03105 and RPB_RS05190 and RPB_RS16345 and RPB_RS06115.
- Malonyl-acyl-carrierprotein- + 10-methyl-undecanoyl-ACP => CO2 + ACP + 12-methyl-3-oxo-tridecanoyl-ACP in the cytosol. 10-methyl-undecanoyl-ACP:malonyl-[acyl-carrier-protein] C-acyltransferase (decarboxylating) (EC 2.3.1.0), encoded by RPB_RS12430 and RPB_RS16940 and RPB_RS13355 and RPB_RS20775.
- NADPH + H+ + 12-methyl-3-oxo-tridecanoyl-ACP <=> NADP + 12-methyl-3-hydroxy-tridecanoyl-ACP in the cytosol. 12-methyl-3-oxo-tridecanoyl-ACP:NADP+ oxidoreductase (EC 1.1.1.0), encoded by RPB_RS15735 and RPB_RS15510 and RPB_RS12420 and RPB_RS02665 and RPB_RS05035 and RPB_RS20530 and RPB_RS22105 and RPB_RS19645.
- NADH + H+ + 6-methyl-trans-hept-2-enoyl-ACP => NAD + 6-methyl-heptanoyl-ACP in the cytosol. 6-methyl-trans-hept-2-enoyl-ACP:NAD+ oxidoreductase (A-specific) (EC 1.3.1.0), encoded by RPB_RS03105 and RPB_RS05190 and RPB_RS06115 and RPB_RS16345.
- Malonyl-acyl-carrierprotein- + 6-methyl-heptanoyl-ACP => CO2 + ACP + 8-methyl-3-oxo-nonanoyl-ACP in the cytosol. 6-methyl-heptanoyl-ACP:malonyl-[acyl-carrier-protein] C-acyltransferase (decarboxylating) (EC 2.3.1.0), encoded by RPB_RS12430 and RPB_RS13355 and RPB_RS16940 and RPB_RS20775.
- NADPH + H+ + 8-methyl-3-oxo-nonanoyl-ACP <=> NADP + 8-methyl-3-hydroxy-nonanoyl-ACP in the cytosol. 8-methyl-3-oxo-nonanoyl-ACP:NADP+ oxidoreductase (EC 1.1.1.0), encoded by RPB_RS15735 and RPB_RS15510 and RPB_RS12420 and RPB_RS02665 and RPB_RS05035 and RPB_RS20530 and RPB_RS22105 and RPB_RS19645.
- H+ + dATP + GMP <=> GDP + dADP in the cytosol. guanylate kinase (GMP:dATP), encoded by RPB_RS20635 and RPB_RS12445.
- => RNA transcription in the cytosol. RNA transcription, encoded by RPB_RS13165 and RPB_RS06040 and RPB_RS11495 and RPB_RS11660 and RPB_RS03485 and RPB_RS20805 and RPB_RS11490 and RPB_RS03045 and RPB_RS01770.
- O2 + 4 H+ + 4 Cytochrome c2+ <=> 2 H2O + 4 Cytochrome c3+ in the cytosol. Ferrocytochrome-c:oxygen oxidoreductase (EC 1.7.2.1, 1.9.3.1), encoded by (RPB_RS00785 and RPB_RS23095) or RPB_RS00080 or (RPB_RS23090 and RPB_RS00780) or RPB_RS00085 or RPB_RS00090 or RPB_RS00095 or RPB_RS23070.
- H2O + NAD + Aminoacetaldehyde => NADH + Glycine + 2 H+ in the cytosol. aldehyde dehydrogenase (aminoacetaldehyde, NAD), encoded by RPB_RS14415 and RPB_RS19395 and RPB_RS16385.
- H2O + Ala-Leu => L-Alanine + L-Leucine in the cytosol. aminopeptidase (EC 3.4.13.18), encoded by RPB_RS00300 or RPB_RS12490 or RPB_RS08950.
- ATP + CoA + fa12 => PPi + AMP + fa12coa in the cytosol. FACOAL170(anteiso) (EC 6.2.1.3), encoded by RPB_RS20555 and RPB_RS01665 and RPB_RS07855 and RPB_RS20515 and RPB_RS10570 and RPB_RS05040 and RPB_RS21290 and RPB_RS06780 and RPB_RS08465 and RPB_RS15515 and RPB_RS23655 and RPB_RS18150 and RPB_RS16445 and RPB_RS13230 and RPB_RS18165 and RPB_RS05825 and RPB_RS09410 and RPB_RS08795.
- O2 + 2-Octaprenyl-6-methoxyphenol => H2O + 2-Octaprenyl-6-methoxy-1,4-benzoquinone in the cytosol. 2-octaprenyl-6-methoxyphenol hydroxylase, encoded by RPB_RS14320.
- => Protein biosynthesis in the cytosol. Protein biosynthesis, encoded by RPB_RS00245 and RPB_RS22625 and RPB_RS11485 and RPB_RS01765 and RPB_RS11535 and RPB_RS11580 and RPB_RS09150 and RPB_RS11575 and RPB_RS11665 and RPB_RS12280 and RPB_RS11630 and RPB_RS11590 and RPB_RS11585 and RPB_RS05530 and RPB_RS01240 and RPB_RS11605 and RPB_RS01245 and RPB_RS18655 and RPB_RS05540 and RPB_RS12390 and RPB_RS11650 and RPB_RS11480 and RPB_RS12400 and RPB_RS01955 and RPB_RS11455 and RPB_RS13465 and RPB_RS11655 and RPB_RS21060 and RPB_RS15115 and RPB_RS14570 and RPB_RS11635 and RPB_RS11515 and RPB_RS11595 and RPB_RS02970 and RPB_RS11620 and RPB_RS11610 and RPB_RS01780 and RPB_RS11545 and RPB_RS12290 and RPB_RS13850 and RPB_RS23710 and RPB_RS11615 and RPB_RS13470 and RPB_RS05985 and RPB_RS11520 and RPB_RS03435 and RPB_RS11565 and RPB_RS07280 and RPB_RS12160 and RPB_RS03070 and RPB_RS14165 and RPB_RS13810 and RPB_RS11560 and RPB_RS11555 and RPB_RS11550 and RPB_RS12565 and RPB_RS11540 and RPB_RS07140 and RPB_RS10895 and RPB_RS12260 and RPB_RS17025 and RPB_RS11570 and RPB_RS13515 and RPB_RS18850 and RPB_RS12405 and RPB_RS14245 and RPB_RS00225 and RPB_RS02765 and RPB_RS02605 and RPB_RS00230 and RPB_RS00235 and RPB_RS11600 and RPB_RS11625.
- H2O + Adenosine 3-5-bisphosphate => Phosphate + AMP in the cytosol. Adenosine 3',5'-bisphosphate 3'-phosphohydrolase (EC 3.1.3.7), encoded by RPB_RS19770.
- NADH + H+ + (2E)-Decenoyl-CoA => NAD + Decanoyl-CoA in the cytosol. acyl-CoA dehydrogenase (decanoyl-CoA), encoded by RPB_RS08500 and RPB_RS08495 and RPB_RS08505.
- ATP + D-Fructose <=> ADP + H+ + D-fructose-6-phosphate in the cytosol. ATP:D-fructose 6-phosphotransferase (EC 2.7.1.1, 2.7.1.4), encoded by RPB_RS02960.
- D-mannose-6-phosphate <=> D-fructose-6-phosphate in the cytosol. D-mannose-6-phosphate aldose-ketose-isomerase (EC 5.3.1.8), encoded by RPB_RS11705 and RPB_RS07675 and RPB_RS15675.
- D-glucose-6-phosphate <=> D-fructose-6-phosphate in the cytosol. D-glucose-6-phosphate aldose-ketose-isomerase (EC 5.3.1.9), encoded by RPB_RS09520.
- ALCTT <=> 2-Oxo-3-hydroxyisovalerate in the cytosol. 2-Acetolactate methylmutase (EC 5.4.99.3), encoded by RPB_RS16860.
- hexadecanoyl-acp + Malonyl-acyl-carrierprotein- => CO2 + ACP + 3-Oxooctodecanoyl-ACP in the cytosol. 3-Oxooctodecanoyl-ACP:malonyl-[acyl-carrier-protein] C-acyltransferase (decarboxylating) (EC 2.3.1.0), encoded by RPB_RS12430 and RPB_RS13355 and RPB_RS20775 and RPB_RS16940.
- NADPH + H+ + 3-Oxooctodecanoyl-ACP <=> NADP + 3-Hydroxyoctodecanoyl-ACP in the cytosol. 3-Hydroxyoctodecanoyl-ACP:NADP+ oxidoreductase (EC 1.1.1.0), encoded by RPB_RS15735 and RPB_RS15510 and RPB_RS12420 and RPB_RS02665 and RPB_RS05035 and RPB_RS20530 and RPB_RS22105 and RPB_RS19645.
- 24 UDP-N-acetylglucosamine + Isopentadecanoyllipoteichoic acid (n=24), linked, unsubstituted <=> 24 UDP + Isopentadecanoyllipoteichoic acid (n=24), linked, N-acetyl-D-glucosamine in the cytosol. isopentadecanoyl-lipoteichoic acid synthesis (n=24), linked, N-acetylglucosamine substituted (EC 2.7.8.-), encoded by RPB_RS08090.
- H2O + 5-Hydroxyisourate => CO2 + H+ + (R)-Allantoin in the cytosol. rxn04132, no gene assigned.
- 24 UDP-N-acetylglucosamine + Isoheptadecanoyllipoteichoic acid (n=24), linked, unsubstituted <=> 24 UDP + Isoheptadecanoyllipoteichoic acid (n=24), linked, N-acetyl-D-glucosamine in the cytosol. isoheptadecanoyl-lipoteichoic acid synthesis (n=24), linked, N-acetylglucosamine substituted (EC 2.7.8.-), encoded by RPB_RS08090.
- ATP + CoA + fa1 => PPi + AMP + fa1coa in the cytosol. FACOAL140(ISO) (EC 6.2.1.3), encoded by RPB_RS01665 and RPB_RS07855 and RPB_RS20515 and RPB_RS10570 and RPB_RS05040 and RPB_RS09410 and RPB_RS21290 and RPB_RS06780 and RPB_RS15515 and RPB_RS16445 and RPB_RS23655 and RPB_RS18150 and RPB_RS08465 and RPB_RS13230 and RPB_RS18165 and RPB_RS05825 and RPB_RS20555 and RPB_RS08795.
- H2O + alpha-Methyl-D-glucoside <=> D-Glucose + Methanol in the cytosol. beta-glucosidase (methyl-alpha-D-glucoside) (EC 3.2.1.21), encoded by RPB_RS18300.
- H2O + beta-Methylglucoside <=> D-Glucose + Methanol in the cytosol. beta-glucosidase (EC 3.2.1.21), encoded by RPB_RS18300.
- H+ + Malonate => CO2 + Acetate in the cytosol. malonate carboxy-lyase (biotin-independent/biotin-dependent) (EC 4.1.1.88, 4.1.1.89), encoded by RPB_RS16625 and RPB_RS16630 and RPB_RS16620 and RPB_RS16615 and RPB_RS16605.
- NADH + H+ + 4-methyl-trans-pent-2-enoyl-ACP => NAD + 4-methyl-pentanoyl-ACP in the cytosol. 4-methyl-trans-pent-2-enoyl-ACP:NAD+ oxidoreductase (A-specific) (EC 1.3.1.0), encoded by RPB_RS03105 and RPB_RS05190 and RPB_RS06115 and RPB_RS16345.
- Malonyl-acyl-carrierprotein- + 4-methyl-pentanoyl-ACP => CO2 + ACP + 6-methyl-3-oxo-heptanoyl-ACP in the cytosol. 4-methyl-pentanoyl-ACP:malonyl-[acyl-carrier-protein] C-acyltransferase (decarboxylating) (EC 2.3.1.0), encoded by RPB_RS12430 and RPB_RS16940 and RPB_RS13355 and RPB_RS20775.
- NADPH + H+ + 6-methyl-3-oxo-heptanoyl-ACP <=> NADP + 6-methyl-3-hydroxy-heptanoyl-ACP in the cytosol. 6-methyl-3-oxo-heptanoyl-ACP:NADP+ oxidoreductase (EC 1.1.1.0), encoded by RPB_RS15735 and RPB_RS15510 and RPB_RS12420 and RPB_RS02665 and RPB_RS05035 and RPB_RS20530 and RPB_RS22105 and RPB_RS19645.
- NADH + H+ + 12-methyl-trans-tridec-2-enoyl-ACP => NAD + 12-methyl-tridecanoyl-ACP in the cytosol. 12-methyl-trans-tridec-2-enoyl-ACP:NAD+ oxidoreductase (A-specific) (EC 1.3.1.0), encoded by RPB_RS03105 and RPB_RS05190 and RPB_RS16345 and RPB_RS06115.
- Malonyl-acyl-carrierprotein- + 12-methyl-tridecanoyl-ACP => CO2 + ACP + 14-methyl-3-oxo-pentadecanoyl-ACP in the cytosol. 12-methyl-tridecanoyl-ACP:malonyl-[acyl-carrier-protein] C-acyltransferase (decarboxylating) (EC 2.3.1.0), encoded by RPB_RS12430 and RPB_RS13355 and RPB_RS16940 and RPB_RS20775.
- NADPH + H+ + 14-methyl-3-oxo-pentadecanoyl-ACP <=> NADP + 14-methyl-3-hydroxy-pentadecanoyl-ACP in the cytosol. 14-methyl-3-oxo-pentadecanoyl-ACP:NADP+ oxidoreductase (EC 1.1.1.0), encoded by RPB_RS15735 and RPB_RS15510 and RPB_RS12420 and RPB_RS02665 and RPB_RS20530 and RPB_RS05035 and RPB_RS22105 and RPB_RS19645.
- H2O + Glycerone-phosphate => Phosphate + Glycerone in the cytosol. Glycerone phosphate phosphohydrolase (alkaline optimum) (EC 3.1.3.1, 3.1.3.2), encoded by RPB_RS23745 and RPB_RS04095 and RPB_RS00445 and RPB_RS04105.
- H+ + Glycerol-3-phosphate + Palmitoyl-CoA => CoA + 1-hexadecanoyl-sn-glycerol 3-phosphate in the cytosol. glycerol-3-phosphate: acyl-coa acyltransferase (16:0) (EC 2.3.1.15), encoded by RPB_RS12200 and RPB_RS13350.
- Palmitoyl-CoA + 1-hexadecanoyl-sn-glycerol 3-phosphate => CoA + 1,2-dihexadecanoyl-sn-glycerol 3-phosphate in the cytosol. palmitoyl-1-acylglycerol-3-phosphate O-acyltransferase (EC 2.3.1.51), encoded by RPB_RS04255 and RPB_RS06505.
- 4a-Hydroxytetrahydrobiopterin <=> H2O + Dihydrobiopterin in the cytosol. 4a-hydroxytetrahydrobiopterin hydro-lyase (EC 4.2.1.96), encoded by RPB_RS00495.
- ATP + CoA + fa11 => PPi + AMP + fa11coa in the cytosol. FACOAL170(ISO) (EC 6.2.1.3), encoded by RPB_RS20555 and RPB_RS01665 and RPB_RS07855 and RPB_RS20515 and RPB_RS10570 and RPB_RS05040 and RPB_RS21290 and RPB_RS06780 and RPB_RS08465 and RPB_RS15515 and RPB_RS23655 and RPB_RS18150 and RPB_RS16445 and RPB_RS13230 and RPB_RS18165 and RPB_RS05825 and RPB_RS09410 and RPB_RS08795.
- 24 UDP-N-acetylglucosamine + Stearoyllipoteichoic acid (n=24), linked, unsubstituted <=> 24 UDP + Stearoyllipoteichoic acid (n=24), linked, N-acetyl-D-glucosamine in the cytosol. stearoyl-lipoteichoic acid synthesis (n=24), linked, N-acetylglucosamine substituted (EC 2.7.8.-), encoded by RPB_RS08090.
- ATP + CoA + fa3 => PPi + AMP + fa3coa in the cytosol. FACOAL150(ISO) (EC 6.2.1.3), encoded by RPB_RS01665 and RPB_RS07855 and RPB_RS20515 and RPB_RS10570 and RPB_RS05040 and RPB_RS09410 and RPB_RS21290 and RPB_RS06780 and RPB_RS15515 and RPB_RS16445 and RPB_RS23655 and RPB_RS08465 and RPB_RS18150 and RPB_RS13230 and RPB_RS18165 and RPB_RS05825 and RPB_RS20555 and RPB_RS08795.
- NAD + Dihydrolipoamide <=> NADH + H+ + Lipoamide in the cytosol. Dihydrolipoamide:NAD+ oxidoreductase (EC 1.8.1.4), encoded by RPB_RS01380 or RPB_RS13935.
- 24 UDP-N-acetylglucosamine + Isohexadecanoyllipoteichoic acid (n=24), linked, unsubstituted <=> 24 UDP + Isohexadecanoyllipoteichoic acid (n=24), linked, N-acetyl-D-glucosamine in the cytosol. isohexadecanoyl-lipoteichoic acid synthesis (n=24), linked, N-acetylglucosamine substituted (EC 2.7.8.-), encoded by RPB_RS08090.
- NADH + H+ + 8-methyl-trans-non-2-enoyl-ACP => NAD + 8-methyl-nonanoyl-ACP in the cytosol. 8-methyl-trans-non-2-enoyl-ACP:NAD+ oxidoreductase (A-specific) (EC 1.3.1.0), encoded by RPB_RS03105 and RPB_RS05190 and RPB_RS06115 and RPB_RS16345.
- Malonyl-acyl-carrierprotein- + 8-methyl-nonanoyl-ACP => CO2 + ACP + 10-methyl-3-oxo-undecanoyl-ACP in the cytosol. 8-methyl-nonanoyl-ACP:malonyl-[acyl-carrier-protein] C-acyltransferase (decarboxylating) (EC 2.3.1.0), encoded by RPB_RS12430 and RPB_RS16940 and RPB_RS13355 and RPB_RS20775.
- NADPH + H+ + 10-methyl-3-oxo-undecanoyl-ACP <=> NADP + 10-methyl-3-hydroxy-undecanoyl-ACP in the cytosol. 10-methyl-3-oxo-undecanoyl-ACP:NADP+ oxidoreductase (EC 1.1.1.0), encoded by RPB_RS15735 and RPB_RS15510 and RPB_RS12420 and RPB_RS02665 and RPB_RS20530 and RPB_RS05035 and RPB_RS22105 and RPB_RS19645.
- Phosphate + Glycogen <=> Glucose-1-phosphate + glycogen(n-1) in the cytosol. 1,4-alpha-glucan-branching enzyme, encoded by RPB_RS04290.
- NADH + H+ + (2E)-Dodecenoyl-CoA => NAD + Lauroyl-CoA in the cytosol. acyl-CoA dehydrogenase (dodecanoyl-CoA), encoded by RPB_RS08495 and RPB_RS08500 and RPB_RS08505.
- H2O + 5-Hydroxyisourate => CO2 + H+ + Allantoin in the cytosol. rxn04133, no gene assigned.
- NADH + H+ + Nitrous oxide => H2O + NAD + N2 in the cytosol. Nitrogen:(NAD) oxidoreductase (N2O-forming) (EC 1.7.99.6), encoded by RPB_RS15840.
- H2O + Acetamide => NH3 + Acetate in the cytosol. Acetamide amidohydrolase (EC 3.5.1.4), encoded by RPB_RS00130 and RPB_RS04750.
- 24 UDP-N-acetylglucosamine + Myristoyllipoteichoic acid (n=24), linked, unsubstituted <=> 24 UDP + Myristoyllipoteichoic acid (n=24), linked, N-acetyl-D-glucosamine in the cytosol. myristoyl-lipoteichoic acid synthesis (n=24), linked, N-acetylglucosamine substituted (EC 2.7.8.-), encoded by RPB_RS08090.
- NADP + Protein dithiol <=> NADPH + H+ + Protein disulfide in the cytosol. protein-dithiol:NADP+ oxidoreductase (EC 1.8.1.8), encoded by RPB_RS21965.
- H2O + Cystathionine => NH3 + Pyruvate + Homocysteine in the cytosol. Cystathionine L-homocysteine-lyase (deaminating) (EC 4.4.1.8), encoded by RPB_RS14685.
- TPP + ALCTT <=> Pyruvate + 2-Hydroxyethyl-ThPP in the cytosol. 2-Acetolactate pyruvate-lyase (carboxylating) (EC 2.2.1.6), encoded by RPB_RS16885 and RPB_RS16880.
- 2-Oxobutyrate + 2-Hydroxyethyl-ThPP <=> TPP + 2-Aceto-2-hydroxybutanoate in the cytosol. (S)-2-Aceto-2-hydroxybutanoate pyruvate-lyase (carboxylating) (EC 2.2.1.6), encoded by RPB_RS16885 and RPB_RS16880.
- NADH + H+ + trans-Octodec-2-enoyl-ACP => NAD + Octodecanoyl-ACP in the cytosol. trans-Octodec-2-enoyl-ACP:NAD+ oxidoreductase (A-specific) (EC 1.3.1.0), encoded by RPB_RS03105 and RPB_RS05190 and RPB_RS06115 and RPB_RS16345.
- O2 + 2 Isobutyryl-CoA => 2 H2O + 2 Methacrylyl-CoA in the cytosol. 2-Methylpropanoyl-CoA:oxygen 2,3-oxidoreductase (EC 1.3.99.2), encoded by RPB_RS03665 and RPB_RS02835 and RPB_RS01085 and RPB_RS20665 and RPB_RS16480 and RPB_RS19845 and RPB_RS01540.
- 24 UDP-N-acetylglucosamine + Isotetradecanoyllipoteichoic acid (n=24), linked, unsubstituted <=> 24 UDP + Isotetradecanoyllipoteichoic acid (n=24), linked, N-acetyl-D-glucosamine in the cytosol. isotetradecanoyl-lipoteichoic acid synthesis (n=24), linked, N-acetylglucosamine substituted (EC 2.7.8.-), encoded by RPB_RS08090.
- 2-Oxoglutarate + H+ + Isochorismate => CO2 + Pyruvate + SHCHC in the cytosol. menaquinone biosynthesis protein-related (EC 2.5.1.64, 4.1.1.71, 4.1.3.-), no gene assigned.
- H+ + 5-Methylthioadenosine + L-Homoserine => H2O + S-Adenosyl-L-methionine in the cytosol. S-Adenosyl-L-methionine hydrolase (EC 3.3.1.2), no gene assigned.
- 2 Phosphatidylglycerol dioctadecanoyl => Glycerol + Stearoylcardiolipin (B. subtilis) in the cytosol. stearoyl-cardiolipin synthase, no gene assigned.
- Isopentenyldiphosphate + all-trans-Heptaprenyl diphosphate => PPi + H+ + Farnesylfarnesylgeraniol in the cytosol. rxn12008 (EC 2.5.1.-), no gene assigned.
- NAD + 4-Hydroxy-benzylalcohol => NADH + H+ + p-Hydroxybenzaldehyde in the cytosol. 4-hydroxy-benzyl-alcohol dehydrogenase, no gene assigned.
- H2O + trdox + Peptide-L-methionine <=> trdrd + Peptide-L-methionine (R)-S-oxide in the cytosol. peptide-methionine:thioredoxin-disulfide S-oxidoreductase (EC 1.8.4.12), encoded by RPB_RS07645 and RPB_RS19270.
- H2O2 + trdrd => 2 H2O + trdox in the cytosol. hydrogen peroxide reductase (thioredoxin) (EC 1.11.1.-), encoded by RPB_RS02270.